One subsystem of Path2Models BMID000000142402, a genome-scale metabolic model of Pseudomonas putida (strain BIRD-1): 24 reactions and 27 genes.
The model assigns no subsystems; reactions are grouped by the KEGG pathway of their KEGG reaction, so a group may be only a fragment of its pathway. Arrows are two-way because the pipeline did not curate directions.

1. selenophosphate:L-seryl-tRNASec selenium transferase, EC 2.9.1.1
   H(+) + phosphate + L-selenocysteinyl-tRNA(Sec) ⇌ selenophosphate + L-seryl-tRNA(Sec)  (intracellular)
   Genes: PPUBIRD1_0532

2. L-serine:tRNASec ligase (AMP-forming), EC 6.1.1.11
   H(+) + ATP + L-serine + tRNA(Sec) ⇌ diphosphate(3-) + AMP + L-seryl-tRNA(Sec)  (intracellular)
   Genes: PPUBIRD1_1814

3. L-glutamate:tRNA(Glu) ligase (AMP-forming), EC 6.1.1.17, 6.1.1.24
   ATP + L-glutamate + tRNA(Glu) ⇌ diphosphate(3-) + AMP + L-glutamyl-tRNA(Glu)  (intracellular)
   Genes: PPUBIRD1_3692

4. Glu-tRNA(Gln):L-glutamine amido-ligase(ADP-forming), EC 6.3.5.7
   H2O + ATP + L-glutamine zwitterion + L-glutamyl-tRNA(Glu) ⇌ 2 H(+) + ADP + L-glutamate + Gln-tRNA(Gln) + phosphate  (intracellular)
   Genes: PPUBIRD1_0664 or PPUBIRD1_0981 or PPUBIRD1_0982 or PPUBIRD1_0983

5. L-Glutamine:tRNA(Gln) ligase (AMP-forming), EC 6.1.1.18
   H(+) + diphosphate(3-) + AMP + Gln-tRNA(Gln) ⇌ ATP + L-glutamine zwitterion + tRNA(Gln)  (intracellular)
   Genes: PPUBIRD1_2832

6. Asp-tRNA(Asn):L-glutamine amido-ligase (ADP-forming), EC 6.3.5.6
   H2O + ATP + L-glutamine zwitterion + L-aspartyl-tRNA(Asn) ⇌ 2 H(+) + ADP + L-glutamate + Asn-tRNA(Asn) + phosphate  (intracellular)
   Genes: PPUBIRD1_0664 or PPUBIRD1_0981 or PPUBIRD1_0982 or PPUBIRD1_0983

7. L-Isoleucine:tRNA(Ile) ligase (AMP-forming), EC 6.1.1.5
   H(+) + diphosphate(3-) + AMP + L-isoleucyl-tRNA(Ile) ⇌ L-isoleucine zwitterion + ATP + tRNA(Ile)  (intracellular)
   Genes: PPUBIRD1_0654

8. L-Histidine:tRNA(His) ligase (AMP-forming), EC 6.1.1.21
   H(+) + diphosphate(3-) + AMP + L-histidyl-tRNA(His) ⇌ L-histidine zwitterion + ATP + tRNA(His)  (intracellular)
   Genes: PPUBIRD1_0905

9. L-Phenylalanine:tRNA(Ala) ligase (AMP-forming), EC 6.1.1.20
   H(+) + diphosphate(3-) + AMP + L-phenylalanyl-tRNA(Phe) ⇌ ATP + tRNA(Phe) + L-phenylalanine  (intracellular)
   Genes: PPUBIRD1_3208 or PPUBIRD1_3209

10. L-Arginine:tRNA(Arg) ligase (AMP-forming), EC 6.1.1.19
   2 H(+) + diphosphate(3-) + AMP + Arg-tRNA(Arg) ⇌ ATP + L-argininium(1+) + tRNA(Arg)  (intracellular)
   Genes: PPUBIRD1_4878

11. L-Cysteine:tRNA(Cys) ligase (AMP-forming), EC 6.1.1.16
   H(+) + ATP + L-cysteine zwitterion + tRNA(Cys) ⇌ diphosphate(3-) + AMP + L-cysteinyl-tRNA(Cys)  (intracellular)
   Genes: PPUBIRD1_2831

12. glycine:tRNA(Gly) ligase (AMP-forming), EC 6.1.1.14
   H(+) + diphosphate(3-) + AMP + glycyl-tRNA(Gly) ⇌ glycine + ATP + tRNA(Gly)  (intracellular)
   Genes: PPUBIRD1_0089 or PPUBIRD1_0090

13. L-Aspartate:tRNA(Asp) ligase (AMP-forming), EC 6.1.1.12, 6.1.1.23
   ATP + L-aspartate(1-) + tRNA(Asp) ⇌ diphosphate(3-) + AMP + L-aspartyl-tRNA(Asn)  (intracellular)
   Genes: PPUBIRD1_1250

14. L-Serine:tRNA(Ser) ligase (AMP-forming), EC 6.1.1.11
   H(+) + diphosphate(3-) + AMP + L-seryl-tRNA(Ser) ⇌ ATP + L-serine + tRNA(Ser)  (intracellular)
   Genes: PPUBIRD1_1814

15. L-Methionine:tRNAMet ligase (AMP-forming), EC 6.1.1.10
   H(+) + diphosphate(3-) + AMP + Met-tRNA(Met) ⇌ ATP + L-methionine zwitterion + tRNA(Met)  (intracellular)
   Genes: PPUBIRD1_1147

16. L-Valine:tRNAVal ligase (AMP-forming), EC 6.1.1.9
   H(+) + diphosphate(3-) + AMP + L-valyl-tRNA(Val) ⇌ L-valine zwitterion + ATP + tRNA(Val)  (intracellular)
   Genes: PPUBIRD1_1028

17. L-Alanine:tRNA(Ala) ligase (AMP-forming), EC 6.1.1.7
   H(+) + diphosphate(3-) + AMP + Ala-tRNA(Ala) ⇌ ATP + L-alanine zwitterion + tRNA(Ala)  (intracellular)
   Genes: PPUBIRD1_1429

18. L-Lysine:tRNALys ligase (AMP-forming), EC 6.1.1.6
   H(+) + ATP + L-lysinium(1+) + MNXM95609 ⇌ diphosphate(3-) + AMP + L-lysyl-tRNA(Lys)  (intracellular)
   Genes: PPUBIRD1_4063

19. L-Leucine:tRNA(Leu) ligase (AMP-forming), EC 6.1.1.4
   H(+) + diphosphate(3-) + AMP + Leu-tRNA(Leu) ⇌ L-leucine zwitterion + ATP + tRNA(Leu)  (intracellular)
   Genes: PPUBIRD1_4577

20. L-Threonine:tRNA(Thr) ligase (AMP-forming), EC 6.1.1.3
   H(+) + diphosphate(3-) + AMP + L-threonyl-tRNA(Thr) ⇌ L-threonine zwitterion + ATP + tRNA(Thr)  (intracellular)
   Genes: PPUBIRD1_3213

21. L-Tryptophan -tRNA(Trp) ligase (AMP-forming), EC 6.1.1.2
   H(+) + diphosphate(3-) + AMP + L-tryptophyl-tRNA(Trp) ⇌ ATP + tRNA(Trp) + L-tryptophan zwitterion  (intracellular)
   Genes: PPUBIRD1_4251

22. L-Tyrosine:tRNA(Tyr) ligase (AMP-forming), EC 6.1.1.1
   H(+) + diphosphate(3-) + AMP + L-tyrosyl-tRNA(Tyr) ⇌ ATP + L-tyrosine zwitterion + tRNA(Tyr)  (intracellular)
   Genes: PPUBIRD1_0473

23. L-proline:tRNA(Pro) ligase (AMP-forming), EC 6.1.1.15
   H(+) + diphosphate(3-) + AMP + L-prolyl-tRNA(Pro) ⇌ L-proline + ATP + tRNA(Pro)  (intracellular)
   Genes: PPUBIRD1_1241

24. 10-Formyltetrahydrofolate:L-methionyl-tRNA N-formyltransferase, EC 2.1.2.9
   (6S)-5,6,7,8-tetrahydrofolate + N-formylmethionyl-tRNA(fMet) ⇌ 10-formyltetrahydrofolate(2-) + Met-tRNA(Met)  (intracellular)
   Genes: PPUBIRD1_0096

Genes: PPUBIRD1_0532, PPUBIRD1_0096, PPUBIRD1_3692, PPUBIRD1_0654, PPUBIRD1_0905, PPUBIRD1_3208, PPUBIRD1_3209, PPUBIRD1_4878, PPUBIRD1_2832, PPUBIRD1_2831, PPUBIRD1_0089, PPUBIRD1_0090, PPUBIRD1_1250, PPUBIRD1_1814, PPUBIRD1_1147, PPUBIRD1_1028, PPUBIRD1_1429, PPUBIRD1_4063, PPUBIRD1_4577, PPUBIRD1_3213, PPUBIRD1_4251, PPUBIRD1_0473, PPUBIRD1_1241, PPUBIRD1_0664, PPUBIRD1_0981, PPUBIRD1_0982, PPUBIRD1_0983

Subsystem: Aminoacyl-tRNA biosynthesis